One subsystem of SRR9222212.asm1 (Gibbons-Lab/2021_microbiome_course_data), a genome-scale metabolic model of an organism or community that the file does not name: 28 reactions and 33 genes.
The model file names no subsystems; reactions are grouped by the subsystem or pathway that their identifiers have in BiGG, VMH, KEGG or MetaCyc, so a group may be only a fragment of its pathway.

1. Adenylosuccinate synthase, EC 6.3.4.4
   L-Aspartate + GTP + IMP => N6-(1,2-Dicarboxyethyl)-AMP + GDP + 2 H+ + Phosphate  (cytosol)
   Genes: k141_102_61

2. Adenylsuccinate lyase, EC 4.3.2.2
   N6-(1,2-Dicarboxyethyl)-AMP <=> AMP + Fumarate  (cytosol)
   Genes: k141_130_26

3. Adenylosuccinate lyase, EC 4.3.2.2
   (S)-2-[5-Amino-1-(5-phospho-D-ribosyl)imidazole-4-carboxamido]succinate <=> 5-Amino-1-(5-Phospho-D-ribosyl)imidazole-4-carboxamide + Fumarate  (cytosol)
   Genes: k141_130_26

4. Phosphoribosylaminoimidazolecarboxamide formyltransferase, EC 2.1.2.3
   10-Formyltetrahydrofolate + 5-Amino-1-(5-Phospho-D-ribosyl)imidazole-4-carboxamide <=> 5-Formamido-1-(5-phospho-D-ribosyl)imidazole-4-carboxamide + 5,6,7,8-Tetrahydrofolate  (cytosol)
   Genes: k141_130_23

5. IMP cyclohydrolase, EC 2.1.2.3, 3.5.4.10
   H2O + IMP <=> 5-Formamido-1-(5-phospho-D-ribosyl)imidazole-4-carboxamide  (cytosol)
   Genes: k141_130_23

6. Phosphoribosylglycinamide formyltransferase, EC 2.1.2.2
   10-Formyltetrahydrofolate + N1-(5-Phospho-D-ribosyl)glycinamide <=> N2-Formyl-N1-(5-phospho-D-ribosyl)glycinamide + H+ + 5,6,7,8-Tetrahydrofolate  (cytosol)
   Genes: k141_130_22 or k141_130_24

7. Phosphoribosylformylglycinamidine synthase, EC 6.3.5.3
   ATP + N2-Formyl-N1-(5-phospho-D-ribosyl)glycinamide + L-Glutamine + H2O => ADP + 2-(Formamido)-N1-(5-phospho-D-ribosyl)acetamidine + L-Glutamate + 2 H+ + Phosphate  (cytosol)
   Genes: k141_130_25 or k141_89_8

8. Phosphoribosylaminoimidazole synthase, EC 6.3.3.1
   ATP + 2-(Formamido)-N1-(5-phospho-D-ribosyl)acetamidine => ADP + 5-amino-1-(5-phospho-D-ribosyl)imidazole + H+ + Phosphate  (cytosol)
   Genes: k141_130_21 or k141_130_24

9. Phosphoribosylaminoimidazole carboxylase, EC 6.3.4.18
   5-amino-1-(5-phospho-D-ribosyl)imidazole + ATP + Bicarbonate => 5-phosphoribosyl-5-carboxyaminoimidazole + ADP + H+ + Phosphate  (cytosol)
   Genes: k141_130_19

10. Phosphoribosylaminoimidazole carboxylase (mutase rxn), EC 5.4.99.18
   5-amino-1-(5-phospho-D-ribosyl)imidazole-4-carboxylate <=> 5-phosphoribosyl-5-carboxyaminoimidazole  (cytosol)
   Genes: k141_130_18 or k141_130_19

11. Aspartate carbamoyltransferase, EC 2.1.3.2
   L-Aspartate + Carbamoyl phosphate => N-Carbamoyl-L-aspartate + H+ + Phosphate  (cytosol)
   Genes: k141_102_69 or k141_102_70 or k141_137_19

12. Dihydroorotase, EC 3.5.2.3
   (S)-Dihydroorotate + H2O <=> N-Carbamoyl-L-aspartate + H+  (cytosol)
   Genes: k141_102_70 or k141_102_75 or k141_137_19

13. CTP synthase (glutamine), EC 6.3.4.2
   ATP + L-Glutamine + H2O + UTP => ADP + CTP + L-Glutamate + 2 H+ + Phosphate  (cytosol)
   Genes: k141_102_54

14. Dihydoorotic acid dehydrogenase (quinone8)
   (S)-Dihydroorotate + Ubiquinone-8 => Orotate + Ubiquinol-8  (cytosol)
   Genes: k141_102_73 or (k141_102_72 and k141_102_73)

15. Orotate phosphoribosyltransferase, EC 2.4.2.10
   Orotidine 5'-phosphate + Diphosphate <=> Orotate + 5-Phospho-alpha-D-ribose 1-diphosphate  (cytosol)
   Genes: k141_102_71 or k141_130_20 or k141_174_21

16. Glutamine phosphoribosyldiphosphate amidotransferase, EC 2.4.2.14
   L-Glutamine + H2O + 5-Phospho-alpha-D-ribose 1-diphosphate => L-Glutamate + Diphosphate + 5-Phospho-beta-D-ribosylamine  (cytosol)
   Genes: k141_130_20

17. Phosphoribosylglycinamide synthase, EC 6.3.4.13
   ATP + Glycine + 5-Phospho-beta-D-ribosylamine <=> ADP + N1-(5-Phospho-D-ribosyl)glycinamide + H+ + Phosphate  (cytosol)
   Genes: k141_130_24

18. GAR transformylase-T, EC 2.1.2.-
   ATP + Formate + N1-(5-Phospho-D-ribosyl)glycinamide => ADP + N2-Formyl-N1-(5-phospho-D-ribosyl)glycinamide + H+ + Phosphate  (cytosol)
   Genes: k141_130_22

19. Dihydroorotic acid (menaquinone-8)
   (S)-Dihydroorotate + Menaquinone 8 => Menaquinol 8 + Orotate  (cytosol)
   Genes: (k141_102_72 and k141_102_73) or (k141_102_72 and k141_194_37)

20. Dihydoorotic acid dehydrogenase  irreversible, EC 1.3.99.11
   (S)-Dihydroorotate + O2 => Hydrogen peroxide + Orotate  (cytosol)
   Genes: k141_102_72

21. IMP dehydrogenase, EC 1.1.1.205
   H2O + IMP + Nicotinamide adenine dinucleotide => H+ + Nicotinamide adenine dinucleotide - reduced + Xanthosine 5'-phosphate  (cytosol)
   Genes: k141_259_3

22. GMP synthase, EC 6.3.5.2
   ATP + Ammonium + Xanthosine 5'-phosphate => AMP + GMP + 2 H+ + Diphosphate  (cytosol)
   Genes: k141_102_18 or k141_226_22 or k141_226_23

23. Guanylate kinase  GMPdATP, EC 2.7.4.8
   DATP + GMP <=> DADP + GDP  (cytosol)
   Genes: k141_147_5

24. GMP synthase, EC 6.3.5.2
   ATP + L-Glutamine + H2O + Xanthosine 5'-phosphate => AMP + L-Glutamate + GMP + 2 H+ + Diphosphate  (cytosol)
   Genes: k141_102_18 or k141_226_22 or k141_226_23 or k141_89_8

25. Orotidine-5'-phosphate decarboxylase, EC 4.1.1.23
   H+ + Orotidine 5'-phosphate => CO2 + UMP  (cytosol)
   Genes: k141_102_74

26. Phosphoribosylaminoimidazolesuccinocarboxamide synthase, EC 6.3.2.6
   5-amino-1-(5-phospho-D-ribosyl)imidazole-4-carboxylate + L-Aspartate + ATP => (S)-2-[5-Amino-1-(5-phospho-D-ribosyl)imidazole-4-carboxamido]succinate + ADP + H+ + Phosphate  (cytosol)
   Genes: k141_130_19

27. YUMP synthetase
   Alpha-D-Ribose 5-phosphate + Uracil <=> H2O + Pseudouridine 5 phosphate  (cytosol)
   Genes: k141_118_3 or k141_173_20 or k141_208_13 or (k141_121_12 and k141_188_102 and k141_224_1)

28. MNXR70450
   H2O + Nicotinamide adenine dinucleotide + Uracil <=> Barbiturate + H+ + Nicotinamide adenine dinucleotide - reduced  (cytosol)

Subsystem: Purine and Pyrimidine Biosynthesis